One subsystem of Path2Models BMID000000141300, a genome-scale metabolic model of Cronobacter sakazakii (strain ATCC BAA-894): 11 reactions and 11 genes.
The model assigns no subsystems; reactions are grouped by the KEGG pathway of their KEGG reaction, so a group may be only a fragment of its pathway. Arrows are two-way because the pipeline did not curate directions.

- H2O + crotonoyl-CoA(4-) <-> (S)-3-hydroxybutanoyl-CoA(4-) in the intracellular. (S)-3-Hydroxybutanoyl-CoA hydro-lyase (EC 4.2.1.-, 4.2.1.116, 4.2.1.17, 4.2.1.55), encoded by ESA_00882 or ESA_03714 or MetaCyc_GJ80_1582_MONOMER.
- H(+) + NADH(2-) + acetoacetyl-CoA(4-) <-> (S)-3-hydroxybutanoyl-CoA(4-) + NAD(+) in the intracellular. (S)-3-Hydroxybutanoyl-CoA:NAD+ oxidoreductase (EC 1.1.1.157, 1.1.1.211, 1.1.1.35), encoded by ESA_00882 or ESA_03714.
- CoA + 2-oxoadipate(2-) + NAD(+) <-> NADH(2-) + CO(2) + glutaryl-CoA(5-) in the intracellular. 2-oxoadipate dehydrogenase complex (EC 1.2.1.52, 1.2.4.2, 1.8.1.4, 2.3.1.61), encoded by ESA_02622.
- H(+) + 3-(indol-3-yl)pyruvate <-> CO(2) + indole-3-acetaldehyde in the intracellular. 3-(indol-3-yl)pyruvate carboxy-lyase [(2-indol-3-yl)acetaldehyde-forming] (EC 4.1.1.43, 4.1.1.74), encoded by ESA_00851.
- H2O + indole-3-acetaldehyde + NAD(+) <-> 2 H(+) + NADH(2-) + indole-3-acetate in the intracellular. Indole-3-acetaldehyde:NAD+ oxidoreductase (EC 1.2.1.3), encoded by ESA_01681.
- 2 H(+) + NADH(2-) + (5-hydroxyindol-3-yl)acetate <-> (5-hydroxyindol-3-yl)acetaldehyde + H2O + NAD(+) in the intracellular. 5-Hydroxyindoleacetaldehyde:NAD+ oxidoreductase (EC 1.2.1.3), encoded by ESA_01681.
- H(+) + (5-hydroxyindol-3-yl)acetate + hydrogen peroxide <-> (5-hydroxyindol-3-yl)acetaldehyde + H2O + dioxygen in the intracellular. 5-hydroxyindoleacetaldehyde:oxygen oxidoreductase (EC 1.2.3.1), encoded by ESA_01681.
- 2 H(+) + 2 hydrogen peroxide + 2 superoxide + Cinnavalininate <-> 2 3-hydroxyanthranilate + 4 dioxygen in the intracellular. R02670 (EC 1.11.1.21, 1.11.1.6), encoded by ESA_02146 or ESA_00379.
- CoA + acetoacetyl-CoA(4-) <-> 2 acetyl-CoA(4-) in the intracellular. Acetyl-CoA:acetyl-CoA C-acetyltransferase (EC 2.3.1.16, 2.3.1.9), encoded by ESA_00447.
- 2-oxoglutarate + L-tryptophan zwitterion <-> 3-(indol-3-yl)pyruvate + L-glutamate in the intracellular. L-Tryptophan:2-oxoglutarate aminotransferase (EC 2.6.1.27), encoded by MetaCyc_GJ80_97_MONOMER or MetaCyc_GJ80_2405_MONOMER.
- H2O + quinolinate(2-) <-> cis,cis-2-amino-3-(3-oxoprop-1-enyl)but-2-enedioate in the intracellular. R04293, no gene assigned.

Subsystem: Tryptophan metabolism